One subsystem of AGORA2 Escherichia coli 99 1753, a genome-scale metabolic model of Escherichia coli 99 1753, version 2.01: 18 reactions and 27 genes.

- 5-hydroxy-L-tryptophan + proton => Carbon dioxide + Serotonin in the cytosol. 5-Hydroxy-L-Tryptophan Decarboxy-Lyase (EC 4.1.1.28), encoded by BB95_RS23110 or WP_001005582.1. MetaNetX MNXR95078.
- 5-hydroxykynurenine + proton => 5-Hydroxykynurenamine + Carbon dioxide in the cytosol. 5-Hydroxykynurenamine Decarboxy-Lyase (EC 4.1.1.28), encoded by WP_001005582.1 or BB95_RS23110. MetaNetX MNXR279.
- 2 Acetyl-CoA <=> Acetoacetyl-CoA + Coenzyme A in the cytosol. Acetyl Coenzyme A C-Acetyltransferase (EC 2.3.1.9), encoded by (WP_000438736.1 or WP_000531969.1 or BB95_RS02650 or BB95_RS09725) or (WP_000656027.1 or BB95_RS07280 or BB95_RS09725 or BB95_RS02650). Rhea 21039; KEGG R00238; MetaNetX MNXR95194.
- chorismate + L-glutamine => anthranilate + L-glutamate + proton + Pyruvate in the cytosol. anthranilate synthase (EC 4.1.3.27), encoded by 1005440.3.1792_2_5.peg or 1005440.3.1793_1.peg. MetaNetX MNXR32743.
- anthranilate + 5-Phospho-alpha-D-ribose 1-diphosphate => Diphosphate + N-(5-Phospho-D-ribosyl)anthranilate in the cytosol. anthranilate phosphoribosyltransferase (EC 2.4.2.18), encoded by 1005440.3.1792_2_5.peg. MetaNetX MNXR68365.
- N-(5-Phospho-D-ribosyl)anthranilate <=> 1-(2-Carboxyphenylamino)-1-deoxy-D-ribulose 5-phosphate in the cytosol. phosphoribosylanthranilate isomerase (EC 5.3.1.24), encoded by 1005440.3.1791_9_6.peg. MetaNetX MNXR4422.
- 1-(2-Carboxyphenylamino)-1-deoxy-D-ribulose 5-phosphate + proton => C-(3-Indolyl)-glycerol 3-phosphate + Carbon dioxide + Water in the cytosol. indole-3-glycerol-phosphate synthase (EC 4.1.1.48), encoded by 1005440.3.1791_9_6.peg. MetaNetX MNXR3091.
- C-(3-Indolyl)-glycerol 3-phosphate + L-serine => Glyceraldehyde 3-phosphate + Water + L-tryptophan in the cytosol. tryptophan synthase (indoleglycerol phosphate) (EC 4.2.1.20), encoded by 1005440.3.1789_10.peg or 1005440.3.1790_11.peg. MetaNetX MNXR7565.
- C-(3-Indolyl)-glycerol 3-phosphate <=> Glyceraldehyde 3-phosphate + Indole in the cytosol. (1S,2R)-1-C-(indol-3-yl)glycerol 3-phosphate (EC 4.2.1.20), encoded by (BB95_RS15305 and BB95_RS15310) or BB95_RS20965. MetaNetX MNXR9546.
- Indole + L-serine => Water + L-tryptophan in the cytosol. tryptophan synthase (indole) (EC 4.2.1.122, 4.2.1.20), encoded by (BB95_RS15310 and BB95_RS15305) or BB95_RS20965.
- proton + L-tryptophan => Carbon dioxide + Tryptamine in the cytosol. L-Tryptophan Decarboxy-Lyase (EC 4.1.1.28), encoded by WP_001005582.1 or BB95_RS23110. Rhea 30342; KEGG R00685; MetaNetX MNXR101250.
- O2 + L-tryptophan => Carbon dioxide + Water + Indole-3-acetamide in the cytosol. Tryptophan 2-monooxygenase (EC 1.13.12.3), no gene assigned. MetaNetX MNXR7538.
- Water + L-tryptophan => Indole + Ammonium + Pyruvate in the cytosol. Tryptophanase (L-tryptophan) irreversible, no gene assigned.
- chorismate + Ammonium => anthranilate + Water + proton + Pyruvate in the cytosol. anthranilate synthase 2 (EC 4.1.3.27), encoded by (BB95_RS15290 and BB95_RS15295) or (BB95_RS21160 or WP_001688340.1). MetaNetX MNXR81688.
- 5-(beta-Formylethyl)-4,6-dihydroxypicolinate + Water + Nicotinamide adenine dinucleotide phosphate <=> 5-(beta-Carboxyethyl)-4,6-dihydroxypicolinate + 2 proton + Nicotinamide adenine dinucleotide phosphate - reduced in the cytosol. 5-(2-Formylethyl)-4,6-dihydroxypicolinate: NADP+ Oxidoreductase, encoded by BB95_RS04820 or WP_000799956.1.
- 5-(beta-Formylethyl)-4,6-dihydroxypicolinate + Water + Nicotinamide adenine dinucleotide <=> 5-(beta-Carboxyethyl)-4,6-dihydroxypicolinate + 2 proton + Nicotinamide adenine dinucleotide - reduced in the cytosol. 5-(2-Formylethyl)-4,6-dihydroxypicolinate: NAD+ Oxidoreductase, encoded by WP_000799956.1 or BB95_RS04820.
- 2 3-hydroxyanthranilate + 4 O2 => Cinnavalininate + 2 Hydrogen peroxide + 4 proton + 2 superoxide in the cytosol. Catalase (EC 1.11.1.6), encoded by BB95_RS13080 or BB95_RS23170 or BB95_RS21605 or WP_000488340.1. KEGG R02670.
- cis,cis-2-amino-3-(3-oxoprop-1-enyl)but-2-enedioate + proton => 2-aminomuconate 6-semialdehyde(1-) + Carbon dioxide in the cytosol. Picolinic Acid Decarboxylase (EC 4.1.1.45), encoded by WP_001301499.1. Rhea 16560; KEGG R04323; MetaNetX MNXR102410.

Subsystem: Tryptophan metabolism